Citric acid cycle in Listeria monocytogenes
Subsystem of Listeria_monocytogenes_Finland_1988 (opencobra/cobratoolbox), a genome-scale metabolic model of Listeria monocytogenes. It holds 11 reactions and 7 genes.

1. aconitase, EC 4.2.1.3
   Citrate <-> Isocitrate  (cytosol)
   Genes: 393127.9.peg.1652

2. aconitase (half-reaction B, Isocitrate hydro-lyase), EC 4.2.1.3
   H2O + cis-Aconitate <-> Isocitrate  (cytosol)
   Genes: 393127.9.peg.1652

3. isocitrate dehydrogenase (NADP)
   NADP+ + Isocitrate -> NADPH + CO2 + 2-Oxoglutarate  (cytosol)
   Genes: 393127.9.peg.1575

4. aconitase (half-reaction A, Citrate hydro-lyase), EC 4.2.1.3
   Citrate <-> H2O + cis-Aconitate  (cytosol)
   Genes: 393127.9.peg.1652

5. fumarate reductase
   Fumarate + Menaquinol 8 -> Menaquinone 8 + Succinate  (cytosol)
   Genes: 393127.9.peg.369

6. fumarate reductase, EC 1.3.99.1
   Fumarate + 2-Demethylmenaquinol 8 -> 2-Demethylmenaquinone 8 + Succinate  (cytosol)
   Genes: 393127.9.peg.369

7. fumarate reductase
   Fumarate + Ubiquinol-8 -> Succinate + Ubiquinone-8  (cytosol)

8. fumarase, EC 4.2.1.2
   H2O + Fumarate <-> (S)-malate(2-)  (cytosol)
   Genes: 393127.9.peg.2250

9. malic enzyme (NAD), EC 1.1.1.38, 1.1.1.39
   NAD+ + (S)-malate(2-) -> CO2 + NADH + pyruvate  (cytosol)
   Genes: 393127.9.peg.1932

10. pyruvate carboxylase, EC 6.4.1.1
   ATP + pyruvate + Bicarbonate -> H+ + phosphate + ADP + Oxaloacetate  (cytosol)
   Genes: 393127.9.peg.1087

11. Oxaloacetate synthase, reversible
   H+ + CoA + Citrate <-> H2O + Acetyl-CoA + Oxaloacetate  (cytosol)
   Genes: 393127.9.peg.1576

Genes: 393127.9.peg.1652, 393127.9.peg.369, 393127.9.peg.2250, 393127.9.peg.1575, 393127.9.peg.1932, 393127.9.peg.1576, 393127.9.peg.1087